Pathway: Cysteine and methionine metabolism - Picosynechococcus sp. PCC 73109
KEGG pathway syv00270
Organism: Picosynechococcus sp. PCC 73109 (Prokaryotes > Bacteria > Cyanobacteriota > Picosynechococcus)
Projected from a reference pathway through KEGG orthologs, so not all of it need apply to this organism.
Class: Metabolism > Amino acid metabolism

Cysteine and methionine are sulfur-containing amino acids. Cysteine is synthesized from serine through different pathways in different organism groups. In bacteria and plants, cysteine is converted from serine (via acetylserine) by transfer of hydrogen sulfide. In animals, methionine-derived homocysteine is used as sulfur source and its condensation product with serine (cystathionine) is converted to cysteine. Cysteine is metabolized to pyruvate in multiple routes. Methionine is an essential amino acid, which animals cannot synthesize. In bacteria and plants, methionine is synthesized from aspartate. S-Adenosylmethionine (SAM), synthesized from methionine and ATP, is a methyl group donor in many important transfer reactions including DNA methylation for regulation of gene expression. SAM may also be used to regenerate methionine in the methionine salvage pathway.

Cysteine biosynthesis, serine => cysteine (module M00021, complete in this genome)
Step 1: L-Serine <=> O-Acetyl-L-serine. L-Serine + Acetyl-CoA <=> O-Acetyl-L-serine + CoA (R00586, EC 2.3.1.30). Catalysed by serine O-acetyltransferase: AWQ23_08430.
Step 2: O-Acetyl-L-serine + Hydrogen sulfide => L-Cysteine. O-Acetyl-L-serine + Hydrogen sulfide <=> L-Cysteine + Acetate (R00897, EC 2.5.1.47). Catalysed by cysteine synthase: AWQ23_01400, AWQ23_05045.

Methionine salvage pathway (module M00034, partly present)
Step 1: L-Methionine => S-Adenosyl-L-methionine. Orthophosphate + Diphosphate + S-Adenosyl-L-methionine <=> ATP + L-Methionine + H2O (R00177, EC 2.5.1.6). Catalysed by S-adenosylmethionine synthetase: AWQ23_08775.
Step 2: S-Adenosyl-L-methionine => S-Adenosylmethioninamine. S-Adenosyl-L-methionine + H+ <=> S-Adenosylmethioninamine + CO2 (R00178, EC 4.1.1.50). Catalysed by S-adenosylmethionine decarboxylase: AWQ23_02300.
Step 3: S-Adenosylmethioninamine => 5'-Methylthioadenosine. S-Adenosylmethioninamine + Putrescine <=> 5'-Methylthioadenosine + Spermidine (R01920, EC 2.5.1.16). Catalysed by spermidine synthase: AWQ23_11380.
Step 4: 5'-Methylthioadenosine => 5-Methylthio-D-ribose. Reaction R01401. No gene is listed for this step.
Step 5: 5-Methylthio-D-ribose => S-Methyl-5-thio-D-ribose 1-phosphate. Reaction R04143. No gene is listed for this step.
Alternative to steps 4-5: 5'-Methylthioadenosine => S-Methyl-5-thio-D-ribose 1-phosphate. 5'-Methylthioadenosine + Orthophosphate <=> Adenine + S-Methyl-5-thio-D-ribose 1-phosphate (R01402, EC 2.4.2.28). Catalysed by 5'-methylthioadenosine phosphorylase: AWQ23_00680; purine-nucleoside/S-methyl-5'-thioadenosine phosphorylase / adenosine deaminase: AWQ23_04930.
Step 6: S-Methyl-5-thio-D-ribose 1-phosphate <=> S-Methyl-5-thio-D-ribulose 1-phosphate (R04420, EC 5.3.1.23). Catalysed by methylthioribose-1-phosphate isomerase: AWQ23_11490.
Step 7: S-Methyl-5-thio-D-ribulose 1-phosphate => 2,3-Diketo-5-methylthiopentyl-1-phosphate. S-Methyl-5-thio-D-ribulose 1-phosphate <=> 2,3-Diketo-5-methylthiopentyl-1-phosphate + H2O (R07392, EC 4.2.1.109). Catalysed by methylthioribulose-1-phosphate dehydratase: AWQ23_02930.
Step 8: 2,3-Diketo-5-methylthiopentyl-1-phosphate => 2-Hydroxy-3-keto-5-methylthiopentenyl-1-phosphate. Reaction R07393. No gene is listed for this step.
Step 9: 2-Hydroxy-3-keto-5-methylthiopentenyl-1-phosphate => 1,2-Dihydroxy-5-(methylthio)pent-1-en-3-one. 2-Hydroxy-3-keto-5-methylthiopentenyl-1-phosphate + H2O <=> 1,2-Dihydroxy-5-(methylthio)pent-1-en-3-one + Orthophosphate (R07394, EC 3.1.3.87). Catalysed by 2-hydroxy-3-keto-5-methylthiopentenyl-1-phosphate phosphatase: AWQ23_01445.
Alternative to steps 8-9: 2,3-Diketo-5-methylthiopentyl-1-phosphate => 1,2-Dihydroxy-5-(methylthio)pent-1-en-3-one. 2,3-Diketo-5-methylthiopentyl-1-phosphate + H2O <=> 1,2-Dihydroxy-5-(methylthio)pent-1-en-3-one + Orthophosphate (R07395, EC 3.1.3.77). Catalysed by enolase-phosphatase E1: AWQ23_02920.
Step 10: 1,2-Dihydroxy-5-(methylthio)pent-1-en-3-one => 4-Methylthio-2-oxobutanoic acid. 1,2-Dihydroxy-5-(methylthio)pent-1-en-3-one + Oxygen <=> 4-Methylthio-2-oxobutanoic acid + Formate (R07364, EC 1.13.11.54). Catalysed by 1,2-dihydroxy-3-keto-5-methylthiopentene dioxygenase: AWQ23_02925.
Step 11: 4-Methylthio-2-oxobutanoic acid => L-Methionine. Reaction R07396 or R12507. No gene is listed for this step.

Methionine biosynthesis, aspartate => homoserine => methionine (module M00017, partly present)
Step 1: L-Aspartate => 4-Phospho-L-aspartate. ATP + L-Aspartate <=> ADP + 4-Phospho-L-aspartate (R00480, EC 2.7.2.4). Catalysed by aspartate kinase: AWQ23_06510.
Step 2: 4-Phospho-L-aspartate => L-Aspartate 4-semialdehyde. L-Aspartate 4-semialdehyde + Orthophosphate + NADP+ <=> 4-Phospho-L-aspartate + NADPH + H+ (R02291, EC 1.2.1.11). Catalysed by aspartate-semialdehyde dehydrogenase: AWQ23_06550.
Step 3: L-Aspartate 4-semialdehyde <=> L-Homoserine. L-Homoserine + NAD+ <=> L-Aspartate 4-semialdehyde + NADH + H+ (R01773, EC 1.1.1.3). Catalysed by homoserine dehydrogenase: AWQ23_10665. Alternatively: L-Homoserine + NADP+ <=> L-Aspartate 4-semialdehyde + NADPH + H+ (R01775, EC 1.1.1.3). Catalysed by homoserine dehydrogenase: AWQ23_10665.
Step 4: L-Homoserine <=> O-Succinyl-L-homoserine. Reaction R01777. No gene is listed for this step.
Step 5: O-Succinyl-L-homoserine => L-Cystathionine. Reaction R03260. No gene is listed for this step.
Step 6: From the product of step 3: L-Homoserine => O-Phospho-L-homoserine. ATP + L-Homoserine <=> ADP + O-Phospho-L-homoserine (R01771, EC 2.7.1.39). Catalysed by homoserine kinase: AWQ23_00595.
Step 7: O-Phospho-L-homoserine => L-Cystathionine. Reaction R13363. No gene is listed for this step.
Step 8: L-Cystathionine => L-Homocysteine. Reaction R01286. No gene is listed for this step.
Step 9: L-Homocysteine => L-Methionine. 5-Methyltetrahydrofolate + L-Homocysteine <=> Tetrahydrofolate + L-Methionine (R00946, EC 2.1.1.13). Catalysed by 5-methyltetrahydrofolate--homocysteine methyltransferase: AWQ23_12295. Alternatively: 5-Methyltetrahydropteroyltri-L-glutamate + L-Homocysteine <=> Tetrahydropteroyltri-L-glutamate + L-Methionine (R04405, EC 2.1.1.14). Catalysed by 5-methyltetrahydropteroyltriglutamate--homocysteine methyltransferase: AWQ23_15535.

Methionine degradation (module M00035, partly present)
Step 1: L-Methionine => S-Adenosyl-L-methionine. Reaction R00177 (AWQ23_08775), as in step 1 of module M00034.
Step 2: S-Adenosyl-L-methionine => S-Adenosyl-L-homocysteine. S-Adenosyl-L-methionine + DNA cytosine <=> S-Adenosyl-L-homocysteine + 5-Methylcytosine in DNA (R04858, EC 2.1.1.37). Catalysed by DNA (cytosine-5)-methyltransferase 1: AWQ23_01955, AWQ23_04410.
Step 3: S-Adenosyl-L-homocysteine => L-Homocysteine. S-Adenosyl-L-homocysteine + H2O <=> Adenosine + L-Homocysteine (R00192, EC 3.13.2.1). Catalysed by adenosylhomocysteinase: AWQ23_10365.
Step 4: L-Serine + L-Homocysteine => L-Cystathionine. Reaction R01290. No gene is listed for this step.

Further reactions
1,2-Dihydroxy-5-(methylthio)pent-1-en-3-one => 3-(Methylthio)propanoate. 1,2-Dihydroxy-5-(methylthio)pent-1-en-3-one + Oxygen <=> 3-(Methylthio)propanoate + Formate + CO (R07363, EC 1.13.11.53). Catalysed by 1,2-dihydroxy-3-keto-5-methylthiopentene dioxygenase: AWQ23_02925.
L-Aspartate 4-semialdehyde => L-Homocysteine. Hydrogen sulfide + L-Aspartate 4-semialdehyde + 2 Reduced ferredoxin + 2 H+ <=> L-Homocysteine + H2O + 2 Oxidized ferredoxin (R12505, EC 2.8.1.16). Catalysed by L-aspartate semialdehyde sulfurtransferase: AWQ23_03070; L-aspartate semialdehyde sulfurtransferase ferredoxin: AWQ23_09145.
2-Oxobutanoate <=> (S)-2-Aminobutanoate. (S)-2-Aminobutanoate + 2-Oxoglutarate <=> 2-Oxobutanoate + L-Glutamate (R10991, EC 2.6.1.42). Catalysed by branched-chain amino acid aminotransferase: AWQ23_09485.
gamma-L-Glutamyl-L-2-aminobutyrate => Ophthalmate. ATP + gamma-L-Glutamyl-L-2-aminobutyrate + Glycine <=> ADP + Orthophosphate + Ophthalmate (R10994, EC 6.3.2.3). Catalysed by glutathione synthase: AWQ23_05855.
3-Sulfino-L-alanine => 3-Sulfinylpyruvate. 3-Sulfino-L-alanine + 2-Oxoglutarate <=> 3-Sulfinylpyruvate + L-Glutamate (R02619, EC 2.6.1.1). Catalysed by aspartate aminotransferase: AWQ23_02720.
Mercaptopyruvate => Pyruvate. Mercaptopyruvate + Thioredoxin <=> Hydrogen sulfide + Pyruvate + Thioredoxin disulfide (R03105, EC 2.8.1.2). Catalysed by thiosulfate/3-mercaptopyruvate sulfurtransferase: AWQ23_04695.
L-Cysteine <=> Mercaptopyruvate. L-Cysteine + 2-Oxoglutarate <=> Mercaptopyruvate + Glutamate (R00896, EC 2.6.1.1). Catalysed by aspartate aminotransferase: AWQ23_02720.
L-Cysteate <=> 3-Sulfopyruvate. L-Cysteate + 2-Oxoglutarate <=> 3-Sulfopyruvate + L-Glutamate (R02433, EC 2.6.1.1). Catalysed by aspartate aminotransferase: AWQ23_02720.
3-Phosphonooxypyruvate <=> 3-Phospho-D-glycerate. 3-Phospho-D-glycerate + NAD+ <=> 3-Phosphonooxypyruvate + NADH + H+ (R01513, EC 1.1.1.95). Catalysed by D-3-phosphoglycerate dehydrogenase / 2-oxoglutarate reductase: AWQ23_06405.
O-Phospho-L-serine => L-Cysteine. O-Phospho-L-serine + Hydrogen sulfide <=> L-Cysteine + Orthophosphate (R07274, EC 2.5.1.47). Catalysed by cysteine synthase: AWQ23_01400, AWQ23_05045.
(2R)-3-Sulfolactate <=> 3-Sulfopyruvate. (2R)-3-Sulfolactate + NAD+ <=> 3-Sulfopyruvate + NADH + H+ (R07136, EC 1.1.1.37). Catalysed by malate dehydrogenase: AWQ23_10485.

Compounds on the reference map, across all species
S-Adenosyl-L-methionine; S-Adenosyl-L-homocysteine; Pyruvate; L-Alanine; L-Aspartate; Glutathione; Sulfate; L-Serine; L-Methionine; Sulfite; L-Cysteine; 2-Oxobutanoate; L-Homocysteine; 5'-Methylthioadenosine; 3-Phospho-D-glycerate; L-Homoserine; Hydrogen sulfide; Methanethiol; L-Aspartate 4-semialdehyde; L-Cystine; L-Cysteate; 3-Sulfino-L-alanine; D-Cysteine; Mercaptopyruvate; O-Acetyl-L-serine; O-Phospho-L-serine; O-Acetyl-L-homoserine; O-Phospho-L-homoserine; O-Succinyl-L-homoserine; S-Adenosylmethioninamine; 4-Methylthio-2-oxobutanoic acid; 1-Aminocyclopropane-1-carboxylate; L-Homocystine; Thiocysteine; Dehydroalanine; L-Cystathionine; (S)-2-Aminobutanoate; L-Methionine S-oxide; 4-Phospho-L-aspartate; 5-Methylthio-D-ribose; N-Formylmethionine; 3-Phosphonooxypyruvate; S-Inosyl-L-homocysteine; S-Ribosyl-L-homocysteine; S-Methyl-5-thio-D-ribose 1-phosphate; S-Methyl-5-thio-D-ribulose 1-phosphate; Nicotianamine; Aminoacyl-L-methionine; S-Glutathionyl-L-cysteine; 3-Sulfinylpyruvate; 3-Sulfopyruvate; 3-Mercaptolactate; S-Sulfo-L-cysteine; Ethylene; 3-(Methylthio)propanoate; Sulfur dioxide; 1-Deoxy-D-xylulose 5-phosphate; HSO3-; (S)-3-Sulfolactate; (2R)-3-Sulfolactate; 1,2-Dihydroxy-5-(methylthio)pent-1-en-3-one; 2,3-Diketo-5-methylthiopentyl-1-phosphate; 2-Hydroxy-3-keto-5-methylthiopentenyl-1-phosphate; N-Acyl-L-homoserine lactone; 5'-S-Methyl-5'-thioinosine; gamma-L-Glutamyl-L-2-aminobutyrate; Ophthalmate; S-Methyl-1-thio-D-xylulose 5-phosphate

Modules complete in this genome
Cysteine biosynthesis, serine => cysteine (M00021)

Related pathways
Glycolysis / Gluconeogenesis; Alanine, aspartate and glutamate metabolism; Glycine, serine and threonine metabolism; Valine, leucine and isoleucine biosynthesis; Taurine and hypotaurine metabolism; Glutathione metabolism; Pyruvate metabolism; Propanoate metabolism; Pantothenate and CoA biosynthesis; Terpenoid backbone biosynthesis; Sulfur metabolism
